SRR9220259.asm1 (Gibbons-Lab/2021_microbiome_course_data): Folate Metabolism
Organism: an organism or community that the file does not name
17 reactions and 21 genes.
The model file names no subsystems; reactions are grouped by the subsystem or pathway that their identifiers have in BiGG, VMH, KEGG or MetaCyc, so a group may be only a fragment of its pathway.

- 2-Amino-4-hydroxy-6-(erythro-1,2,3-trihydroxypropyl)dihydropteridine triphosphate + 3 H2O => Dihydroneopterin + 2 H+ + 3 Phosphate in the cytosol. Alkaline phosphatase  Dihydroneopterin (EC 3.1.3.1), encoded by k141_197_35 or k141_214_12.
- Folate + NADPH + H+ => 7,8-Dihydrofolate + NADP+ in the cytosol. Folate reductase (EC 1.5.1.3), encoded by k141_255_63.
- Glycolaldehyde + H2O + NAD+ => Glycolate + 2 H+ + NADH in the cytosol. Glycolaldehyde dehydrogenase (EC 1.2.1.21), encoded by k141_192_13 or k141_216_51 or k141_254_43 or k141_3_33 or k141_3_9.
- 2 Amino 4 hydroxy 6 hydroxymethyl 7 8 dihydropteridine + ATP => 2 Amino 4 hydroxy 6 hydroxymethyl 7 8 dihydropteridine diphosphate + AMP + H+ in the cytosol. 2-amino-4-hydroxy-6-hydroxymethyldihydropteridine diphosphokinase, encoded by k141_28_9 or k141_69_46.
- 2 Amino 4 hydroxy 6 hydroxymethyl 7 8 dihydropteridine diphosphate + 4-Aminobenzoate => Dihydropteroate + Diphosphate in the cytosol. Dihydropteroate synthase (EC 2.5.1.15), encoded by k141_69_46.
- 5-Formyltetrahydrofolate + H+ => H2O + 5,10-Methenyltetrahydrofolate in the cytosol. Aminomethyltransferase (EC 2.1.2.10), encoded by k141_75_15 or k141_75_21.
- H2O + 5,10-Methenyltetrahydrofolate <=> 10-Formyltetrahydrofolate + H+ in the cytosol. Methenyltetrahydrofolate cyclohydrolase (EC 1.5.1.15, 3.5.4.9), encoded by k141_70_4.
- 10-Formyltetrahydrofolate + H2O => Formate + H+ + 5,6,7,8-Tetrahydrofolate in the cytosol. Formyltetrahydrofolate deformylase (EC 3.5.1.10), encoded by k141_56_7.
- ATP + Formate + 5,6,7,8-Tetrahydrofolate => 10-Formyltetrahydrofolate + ADP + Phosphate in the cytosol. Formate-tetrahydrofolate ligase (EC 6.3.4.3), encoded by k141_70_4.
- Glycine + NAD+ + 5,6,7,8-Tetrahydrofolate => CO2 + 5,10-Methylenetetrahydrofolate + NADH + Ammonium in the cytosol. Glycine Cleavage System (EC 1.4.4.2, 1.8.1.4, 2.1.2.10), encoded by k141_75_22 or (k141_203_21 and k141_75_21 and k141_75_22 and k141_75_23).
- 5,10-Methylenetetrahydrofolate + NADP+ <=> 5,10-Methenyltetrahydrofolate + NADPH in the cytosol. Methylenetetrahydrofolate dehydrogenase (NADP) (EC 1.5.1.5), encoded by k141_70_4.
- H2O + 5,10-Methenyltetrahydrofolate => 10-Formyltetrahydrofolate + H+ in the cytosol. Methenyltetrahydrofolate cyclohydrolase (EC 1.5.1.15, 3.5.4.9), encoded by k141_70_4.
- H2O + 5,10-Methenyltetrahydrofolate => 5-Formyltetrahydrofolate + H+ in the cytosol. Tetrahydrofolate aminomethyltransferase (EC 2.1.2.10), encoded by k141_232_32.
- 5-Formyltetrahydrofolate + ATP => ADP + 5,10-Methenyltetrahydrofolate + Phosphate in the cytosol. 5 formethyltetrahydrofolate cyclo ligase (EC 6.3.3.2), encoded by k141_75_15.
- 5,10-Methylenetetrahydrofolate + NAD+ => 5,10-Methenyltetrahydrofolate + NADH in the cytosol. Methylenetetrahydrofolate dehydrogenase  NAD (EC 1.5.1.15), encoded by k141_70_4 or k141_77_1.
- 2 H+ + 5,10-Methylenetetrahydrofolate + NADH => 5-Methyltetrahydrofolate + NAD+ in the cytosol. 5,10-methylenetetrahydrofolate reductase (NADH) (EC 1.5.1.20), encoded by k141_7_47.
- 2 H+ + 5,10-Methylenetetrahydrofolate + NADPH => 5-Methyltetrahydrofolate + NADP+ in the cytosol. 5 10 methylenetetrahydrofolatereductase  NADPH (EC 1.5.1.20), encoded by k141_77_10 or k141_7_47.